Pathway: Biosynthesis of nucleotide sugars - Halorubrum xinjiangense MBLA0028
KEGG pathway hxj01250
Organism: Halorubrum xinjiangense MBLA0028
Derived from the reference map by orthology, which does not show that the pathway is active here.
Only part of this genome's gene assignments is listed here.
Class: Pathway map

[Reactions]
UDP-glucose => UDP-glucuronate. UDP-glucose + H2O + 2 NAD+ <=> UDP-glucuronate + 2 NADH + 2 H+ (R00286, EC 1.1.1.22). Catalysed by UDPglucose 6-dehydrogenase: aglM (ACOZ35_02900).
